One subsystem of model (BioSystemsUM/merlinv4_paper), a genome-scale metabolic model of an organism or community that the file does not name: 4 reactions and 11 genes.
The model file names no subsystems; reactions are grouped by the subsystem or pathway that their identifiers have in BiGG, VMH, KEGG or MetaCyc, so a group may be only a fragment of its pathway.

reaction | equation | compartment | EC | gene rule | PMID
Phenol+3'-Phosphoadenylylsulfate<=>Adenosine3',5'-bisphosphate+Arylsulfate | Phenol_C6H6O + 3'-Phosphoadenylyl sulfate_C10H11N5O13P2S <=> Adenosine 3',5'-bisphosphate_C10H11N5O10P2 + Aryl sulfate_C6H6O4S | 3 | - | maker_Scaffold_851-augustus-gene-0.49-mRNA-1 protein AED_0.09 eAED_0.09 QI_9|1|0.87|1|1|1|8|0|323 | -
Reducedferredoxin+Sulfite=>H2OH2O+H++Oxidizedferredoxin+Hydrogensulfide | 6 Reduced ferredoxin_Fe8S8XH2 + Sulfite_HSO3 => 3 H2O H2O_H2O + 6 H+_H + 6 Oxidized ferredoxin_Fe8S8X + Hydrogen sulfide_null | 9 | 1.8.7.1 | maker_Scaffold_261-augustus-gene-0.39-mRNA-1 protein AED_0.09 eAED_0.09 QI_76|1|0.92|1|1|1|14|0|671 | -
H2OH2O+O2O2+Sulfite=>H++Hydrogenperoxide+Sulfate | H2O H2O_H2O + O2 O2_O2 + Sulfite_HSO3 => H+_H + Hydrogen peroxide_H2O2 + Sulfate_SO4 | 3 | 1.8.3.1 | maker_Scaffold_512-augustus-gene-0.15-mRNA-1 protein AED_0.13 eAED_0.13 QI_0|0.81|0.70|1|0.93|0.82|17|0|842 | -
O2O2+Sulfite+H2OH2O=>Sulfate+Hydrogenperoxide+H+ | O2 O2_O2 + Sulfite_HSO3 + H2O H2O_H2O => Sulfate_SO4 + Hydrogen peroxide_H2O2 + H+_H | 11 | 1.8.3.1 | maker_Scaffold_512-augustus-gene-0.15-mRNA-1 protein AED_0.13 eAED_0.13 QI_0|0.81|0.70|1|0.93|0.82|17|0|842 | -

Genes: maker_Scaffold_851-augustus-gene-0.49-mRNA-1, protein, AED_0.09, eAED_0.09, QI_9|1|0.87|1|1|1|8|0|323, maker_Scaffold_261-augustus-gene-0.39-mRNA-1, QI_76|1|0.92|1|1|1|14|0|671, maker_Scaffold_512-augustus-gene-0.15-mRNA-1, AED_0.13, eAED_0.13, QI_0|0.81|0.70|1|0.93|0.82|17|0|842

Subsystem: Sulfur metabolism